Terpenoid backbone biosynthesis in Calothrix sp PCC 6303
Subsystem of EMBL GEMs Calothrix sp PCC 6303, a genome-scale metabolic model of Calothrix sp PCC 6303. It holds 3 reactions and 2 genes.
The model file names no subsystems; reactions are grouped by the subsystem or pathway that their identifiers have in BiGG, VMH, KEGG or MetaCyc, so a group may be only a fragment of its pathway.

1. 2C-methyl-D-erythritol 2,4 cyclodiphosphate dehydratase
   2-C-methyl-D-erythritol 2,4-cyclodiphosphate + NADPH -> 1-hydroxy-2-methyl-2-(E)-butenyl 4-diphosphate + H2O + NADP+  (cytosol)
   Genes: WP_015196578.1

2. 1-hydroxy-2-methyl-2-(E)-butenyl 4-diphosphate reductase (dmpp), EC 1.17.1.2
   H+ + 1-hydroxy-2-methyl-2-(E)-butenyl 4-diphosphate + NADPH -> Dimethylallyl diphosphate + H2O + NADP+  (cytosol)
   Genes: WP_015199671.1

3. 1-hydroxy-2-methyl-2-(E)-butenyl 4-diphosphate reductase (ipdp), EC 1.17.1.2
   H+ + 1-hydroxy-2-methyl-2-(E)-butenyl 4-diphosphate + NADPH -> H2O + Isopentenyl diphosphate + NADP+  (cytosol)
   Genes: WP_015199671.1